Cardiolipin Biosynthesis CL(i-13:0/14:0/15:0/i-15:0) (SMP0310447)

Organism: Mus musculus
Category: Metabolite Pathway / Metabolic

Reactions among these elements
1. Dihydroxyacetone phosphate + NADH => Glycerol 3-phosphate + NAD; enzyme: Glycerol-3-phosphate dehydrogenase [NAD(+)], cytoplasmic (Gpd1)
2. Isotridecanoyl-CoA + Glycerol 3-phosphate => Coenzyme A + LysoPA(i-13:0/0:0); enzyme: Glycerol-3-phosphate acyltransferase

Proteins
Glycerol-3-phosphate dehydrogenase [NAD(+)], cytoplasmic (Gpd1, P13707); Glycerol-3-phosphate dehydrogenase [NAD(+)], cytoplasmic (Gpd1, Q5DTS5); 1-Acyl-sn-glycerol-3-phosphate acyltransferase epsilon (Agpat5, Q9D1E8); 1-acyl-sn-glycerol-3-phosphate acyltransferase epsilon (Agpat5, Q8CGN6); Phosphatidate cytidylyltransferase 2 (Cds2, Q99L43); Phosphatidate cytidylyltransferase 2 (Cds2, Q6NSU1); CDP-diacylglycerol--glycerol-3-phosphate 3-phosphatidyltransferase, mitochondrial (Pgs1, Q8BHF7); CDP-diacylglycerol--glycerol-3-phosphate 3-phosphatidyltransferase, mitochondrial (Pgs1, Q8R4R7); Phosphatidylglycerophosphatase and protein-tyrosine phosphatase 1 (Ptpmt1, Q66GT5); Phosphatidylglycerophosphatase and protein-tyrosine phosphatase 1 (Ptpmt1, Q9D622); Glycerol-3-phosphate acyltransferase; Cardiolipin synthase

Genes in the diagram
Gpam, Crls1

Metabolites
Coenzyme A; Cytidine monophosphate; Cytidine triphosphate; Dihydroxyacetone phosphate; Glycerol 3-phosphate; Hydrogen Ion; Isotridecanoyl-CoA; LysoPA(i-13:0/0:0); NAD; NADH; PG(16:0/16:0); Phosphate; Pyrophosphate; Tetradecanoyl-CoA ; Water

Description
Cardiolipin (CL) is an important component of the inner mitochondrial membrane where it constitutes about 20% of the total lipid composition. It is essential for the optimal function of numerous enzymes that are involved in mitochondrial energy metabolism (Wikipedia). Cardiolipin biosynthesis occurs mainly in the mitochondria, but there also exists an alternative synthesis route for CDP-diacylglycerol that takes place in the endoplasmic reticulum. This second route may supplement this pathway. All membrane-localized enzymes are coloured dark green in the image. First, dihydroxyacetone phosphate (or glycerone phosphate) from glycolysis is used by the cytosolic enzyme glycerol-3-phosphate dehydrogenase [NAD(+)] to synthesize sn-glycerol 3-phosphate. Second, the mitochondrial outer membrane enzyme glycerol-3-phosphate acyltransferase esterifies an acyl-group to the sn-1 position of sn-glycerol 3-phosphate to form 1-acyl-sn-glycerol 3-phosphate (lysophosphatidic acid or LPA). Third, the enzyme 1-acyl-sn-glycerol-3-phosphate acyltransferase converts LPA into phosphatidic acid (PA or 1,2-diacyl-sn-glycerol 3-phosphate) by esterifying an acyl-group to the sn-2 position of the glycerol backbone. PA is then transferred to the inner mitochondrial membrane to continue cardiolipin synthesis. Fourth, magnesium-dependent phosphatidate cytidylyltransferase catalyzes the conversion of PA into CDP-diacylglycerol. Fifth, CDP-diacylglycerol--glycerol-3-phosphate 3-phosphatidyltransferase synthesizes phosphatidylglycerophosphate (PGP). Sixth, phosphatidylglycerophosphatase and protein-tyrosine phosphatase dephosphorylates PGP to form phosphatidylglycerol (PG). Last, cardiolipin synthase catalyzes the synthesis of cardiolipin by transferring a phosphatidyl group from a second CDP-diacylglycerol to PG. It requires a divalent metal cation cofactor.

References
PMID 3027100, PMID 3755721, PMID 3015943, PMID 1721057, PMID 16682971, PMID 16141072